L-lysine biosynthesis VI in Escherichia coli O157:H7 str. Sakai
Subsystem of Escherichia_coli_O157:H7_str._Sakai_Metacyc (JunGeng/Microbiota-D3), a genome-scale metabolic model of Escherichia coli O157:H7 str. Sakai. It holds 6 reactions and 9 genes.

reaction | equation | compartment | EC | gene rule | PMID
4-hydroxy-tetrahydrodipicolinate synthase | L-aspartate 4-semialdehyde + pyruvate → (2S,4S)-4-hydroxy-2,3,4,5-tetrahydrodipicolinate + H+ + H2O | system | 4.3.3.7 | dapA [NP_311367.1] | 20503968
4-hydroxy-tetrahydrodipicolinate reductase | (2S,4S)-4-hydroxy-2,3,4,5-tetrahydrodipicolinate + NADH-P-OR-NOP + H+ → (S)-2,3,4,5-tetrahydrodipicolinate + NAD(P)+ + H2O | system | 1.17.1.8 | dapB [NP_308061.1] | 4378965
diaminopimelate epimerase | L,L-diaminopimelate ⇌ meso-diaminopimelate | system | 5.1.1.7 | dapF [NP_312766.2] | -
diaminopimelate decarboxylase | meso-diaminopimelate + H+ → CO2 + L-lysine | system | 4.1.1.20 | lysA [NP_311722.1] | -
aspartate kinase;aspartokinase | ATP + L-aspartate → ADP + L-aspartyl-4-phosphate | system | 2.7.2.4 | thrA [NP_308029.1] or metL [NP_312896.1] or lysC [NP_313034.1] | -
aspartate semialdehyde dehydrogenase;aspartate-beta-semialdehyde dehydrogenase;aspartate-semialdehyde dehydrogenase | L-aspartate 4-semialdehyde + NADP+ + phosphate ⇌ L-aspartyl-4-phosphate + NADPH + H+ | system | 1.2.1.11 | usg [NP_311230.1] or asd [NP_312305.1] | -

Genes: dapA, dapF, lysA, dapB, thrA, metL, lysC, usg, asd